A KEGG organism pathway
Organism: Sulfurospirillum diekertiae SL2-1 (Prokaryotes > Bacteria > Campylobacterota > Sulfurospirillum) (part 2 of 2)
The steps and any description are KEGG's general ones. This genome's genes are matched to them by orthology.

[Reaction sequence 13 (genes listed for only part of it)]
(6) Glutaryl-[acp] methyl ester => 3-Ketopimeloyl-[acp] methyl ester. Glutaryl-[acp] methyl ester + Malonyl-[acyl-carrier protein] <=> 3-Ketopimeloyl-[acp] methyl ester + CO2 + Acyl-carrier protein (R10119, EC 2.3.1.179, 2.3.1.41). Catalysed by 3-oxoacyl-[acyl-carrier-protein] synthase I: Sdiek1_2722; 3-oxoacyl-[acyl-carrier-protein] synthase II: Sdiek1_0668, Sdiek1_2347.
(7) 3-Ketopimeloyl-[acp] methyl ester => 3-Hydroxypimeloyl-[acp] methyl ester. 3-Ketopimeloyl-[acp] methyl ester + NADPH + H+ <=> 3-Hydroxypimeloyl-[acp] methyl ester + NADP+ (R10120, EC 1.1.1.100). Catalysed by 3-oxoacyl-[acyl-carrier protein] reductase: Sdiek1_2349, Sdiek1_2713, Sdiek1_2922.
(8) 3-Hydroxypimeloyl-[acp] methyl ester => Enoylpimeloyl-[acp] methyl ester. 3-Hydroxypimeloyl-[acp] methyl ester <=> Enoylpimeloyl-[acp] methyl ester + H2O (R10121, EC 4.2.1.59). Catalysed by 3-hydroxyacyl-[acyl-carrier-protein] dehydratase: Sdiek1_0219, Sdiek1_2710.
(9) Enoylpimeloyl-[acp] methyl ester => Pimeloyl-[acyl-carrier protein] methyl ester. Enoylpimeloyl-[acp] methyl ester + NADPH + H+ <=> Pimeloyl-[acyl-carrier protein] methyl ester + NADP+ (R10122, EC 1.3.1.10). Catalysed by enoyl-[acyl-carrier protein] reductase I: Sdiek1_0535.
(10) Pimeloyl-[acyl-carrier protein] methyl ester => Pimeloyl-[acyl-carrier protein]. Reaction R09725. No gene is listed for this step.

[Reaction sequence 14 (genes listed for only part of it)]
(1) GTP => 2,5-Diamino-6-(5-phospho-D-ribosylamino)pyrimidin-4(3H)-one. GTP + 4 H2O <=> Formate + 2,5-Diamino-6-(5-phospho-D-ribosylamino)pyrimidin-4(3H)-one + 2 Orthophosphate (R00425, EC 3.5.4.25). Catalysed by GTP cyclohydrolase II: Sdiek1_0487, Sdiek1_1583; 3,4-dihydroxy 2-butanone 4-phosphate synthase / GTP cyclohydrolase II: Sdiek1_1584.
(2) 2,5-Diamino-6-(5-phospho-D-ribosylamino)pyrimidin-4(3H)-one => 5-Amino-6-(5'-phosphoribosylamino)uracil. 2,5-Diamino-6-(5-phospho-D-ribosylamino)pyrimidin-4(3H)-one + H2O <=> 5-Amino-6-(5'-phosphoribosylamino)uracil + Ammonia (R03459, EC 3.5.4.26). Catalysed by diaminohydroxyphosphoribosylaminopyrimidine deaminase / 5-amino-6-(5-phosphoribosylamino)uracil reductase: Sdiek1_0290.
(3) 5-Amino-6-(5'-phosphoribosylamino)uracil => 5-Amino-6-(5'-phospho-D-ribitylamino)uracil. 5-Amino-6-(5'-phospho-D-ribitylamino)uracil + NADP+ <=> 5-Amino-6-(5'-phosphoribosylamino)uracil + NADPH + H+ (R03458, EC 1.1.1.193). Catalysed by diaminohydroxyphosphoribosylaminopyrimidine deaminase / 5-amino-6-(5-phosphoribosylamino)uracil reductase: Sdiek1_0290.
(4) 5-Amino-6-(5'-phospho-D-ribitylamino)uracil => 5-Amino-6-(1-D-ribitylamino)uracil. Reaction R07280. No gene is listed for this step.
(5) New starting compound: D-Ribulose 5-phosphate => L-3,4-Dihydroxybutan-2-one 4-phosphate. D-Ribulose 5-phosphate <=> L-3,4-Dihydroxybutan-2-one 4-phosphate + Formate (R07281, EC 4.1.99.12). Catalysed by 3,4-dihydroxy 2-butanone 4-phosphate synthase: Sdiek1_0332, Sdiek1_1246; 3,4-dihydroxy 2-butanone 4-phosphate synthase / GTP cyclohydrolase II: Sdiek1_1584.
(6) 5-Amino-6-(1-D-ribitylamino)uracil + L-3,4-Dihydroxybutan-2-one 4-phosphate => 6,7-Dimethyl-8-(D-ribityl)lumazine. 5-Amino-6-(1-D-ribitylamino)uracil + L-3,4-Dihydroxybutan-2-one 4-phosphate <=> 6,7-Dimethyl-8-(D-ribityl)lumazine + 2 H2O + Orthophosphate (R04457, EC 2.5.1.78). Catalysed by 6,7-dimethyl-8-ribityllumazine synthase: Sdiek1_1585, Sdiek1_2271.
(7) 6,7-Dimethyl-8-(D-ribityl)lumazine => Riboflavin. 2 6,7-Dimethyl-8-(D-ribityl)lumazine <=> Riboflavin + 5-Amino-6-(1-D-ribitylamino)uracil (R00066, EC 2.5.1.9). Catalysed by riboflavin synthase: Sdiek1_2336.
(8) Riboflavin => FMN. ATP + Riboflavin <=> ADP + FMN (R00549, EC 2.7.1.26). Catalysed by riboflavin kinase / FMN adenylyltransferase: Sdiek1_1814.
(9) FMN => FAD. ATP + FMN <=> Diphosphate + FAD (R00161, EC 2.7.7.2). Catalysed by riboflavin kinase / FMN adenylyltransferase: Sdiek1_1814.

[Reaction sequence 15 (genes listed for only part of it)]
(1) Uroporphyrinogen III => Precorrin 2. Reaction R03194 (Sdiek1_2867, Sdiek1_1620), as in step 6 of reaction sequence 2.
(2) Precorrin 2 => Precorrin 3A. S-Adenosyl-L-methionine + Precorrin 2 <=> S-Adenosyl-L-homocysteine + Precorrin 3A + H+ (R03948, EC 2.1.1.130). Catalysed by precorrin-2/cobalt-factor-2 C20-methyltransferase: Sdiek1_1616.
(3) Precorrin 3A => Precorrin 3B. Reaction R05217. No gene is listed for this step.
(4) Precorrin 3B => Precorrin 4. S-Adenosyl-L-methionine + Precorrin 3B <=> S-Adenosyl-L-homocysteine + Precorrin 4 (R05180, EC 2.1.1.131). Catalysed by precorrin-3B C17-methyltransferase / cobalt-factor III methyltransferase: Sdiek1_1619.
(5) Precorrin 4 => Precorrin 5. S-Adenosyl-L-methionine + Precorrin 4 <=> S-Adenosyl-L-homocysteine + Precorrin 5 (R05181, EC 2.1.1.133). Catalysed by precorrin-4/cobalt-precorrin-4 C11-methyltransferase: Sdiek1_1617.
(6) Precorrin 5 => Precorrin 6X. Reaction R05219. No gene is listed for this step.
(7) Precorrin 6X => Precorrin 6Y. Precorrin 6Y + NADP+ <=> Precorrin 6X + NADPH + H+ (R05150, EC 1.3.1.54). Catalysed by precorrin-6A/cobalt-precorrin-6A reductase: Sdiek1_1621.
(8) Precorrin 6Y => Precorrin 8X. Reaction R05149. No gene is listed for this step.
(9) Precorrin 8X <=> Hydrogenobyrinate (R05177, EC 5.4.99.61). Catalysed by precorrin-8X/cobalt-precorrin-8 methylmutase: Sdiek1_1612.
(10) Hydrogenobyrinate => Hydrogenobyrinate a,c diamide. Hydrogenobyrinate + 2 L-Glutamine + 2 ATP + 2 H2O <=> Hydrogenobyrinate a,c diamide + 2 Orthophosphate + 2 L-Glutamate + 2 ADP (R05224, EC 6.3.5.9). Catalysed by cobyrinic acid a,c-diamide synthase: Sdiek1_1623.
(11) Hydrogenobyrinate a,c diamide => Cob(II)yrinate a,c diamide. Reaction R05227. No gene is listed for this step.

[Reaction sequence 16]
(1) L-Glutamine => Carbamoyl phosphate. 2 ATP + L-Glutamine + HCO3- + H2O <=> 2 ADP + Orthophosphate + L-Glutamate + Carbamoyl phosphate (R00575, EC 6.3.5.5). Catalysed by carbamoyl-phosphate synthase large subunit: Sdiek1_0224; carbamoyl-phosphate synthase small subunit: Sdiek1_2485.
(2) Carbamoyl phosphate => N-Carbamoyl-L-aspartate. Carbamoyl phosphate + L-Aspartate <=> Orthophosphate + N-Carbamoyl-L-aspartate (R01397, EC 2.1.3.2). Catalysed by aspartate carbamoyltransferase catalytic subunit: Sdiek1_2105.
(3) N-Carbamoyl-L-aspartate => (S)-Dihydroorotate. (S)-Dihydroorotate + H2O <=> N-Carbamoyl-L-aspartate (R01993, EC 3.5.2.3). Catalysed by dihydroorotase: Sdiek1_0155, Sdiek1_1449.
(4) (S)-Dihydroorotate => Orotate. (S)-Dihydroorotate + Quinone <=> Orotate + Hydroquinone (R01868, EC 1.3.5.2). Catalysed by dihydroorotate dehydrogenase: Sdiek1_1519.
(5) Orotate + 5-Phospho-alpha-D-ribose 1-diphosphate => Orotidine 5'-phosphate. Orotidine 5'-phosphate + Diphosphate <=> Orotate + 5-Phospho-alpha-D-ribose 1-diphosphate (R01870, EC 2.4.2.10). Catalysed by orotate phosphoribosyltransferase: Sdiek1_2990.
(6) Orotidine 5'-phosphate => UMP. Orotidine 5'-phosphate <=> UMP + CO2 (R00965, EC 4.1.1.23). Catalysed by orotidine-5'-phosphate decarboxylase: Sdiek1_2269.

[Reaction sequence 17 (genes listed for only part of it)]
(1) Sulfur-carrier protein => Adenylyl-[sulfur-carrier protein]. Reaction R07459. No gene is listed for this step.
(2) Adenylyl-[sulfur-carrier protein] => Thiocarboxy-[sulfur-carrier protein]. Reaction R07461. No gene is listed for this step.
(3) New starting compound: L-Tyrosine => Iminoglycine. Reaction R10246. No gene is listed for this step.
(4) 1-Deoxy-D-xylulose 5-phosphate + Iminoglycine + Thiocarboxy-[sulfur-carrier protein] => 2-[(2R,5Z)-2-Carboxy-4-methylthiazol-5(2H)-ylidene]ethyl phosphate. 1-Deoxy-D-xylulose 5-phosphate + Iminoglycine + Thiocarboxy-[sulfur-carrier protein] <=> 2-[(2R,5Z)-2-Carboxy-4-methylthiazol-5(2H)-ylidene]ethyl phosphate + Sulfur-carrier protein + 2 H2O (R10247, EC 2.8.1.10). Catalysed by thiazole synthase: Sdiek1_2780.
(5) 2-[(2R,5Z)-2-Carboxy-4-methylthiazol-5(2H)-ylidene]ethyl phosphate => 2-(2-Carboxy-4-methylthiazol-5-yl)ethyl phosphate. Reaction R09977. No gene is listed for this step.
(6) New starting compound: Aminoimidazole ribotide => 4-Amino-2-methyl-5-(phosphooxymethyl)pyrimidine. Aminoimidazole ribotide + S-Adenosyl-L-methionine <=> 4-Amino-2-methyl-5-(phosphooxymethyl)pyrimidine + 5'-Deoxyadenosine + L-Methionine + Formate + CO (R03472, EC 4.1.99.17). Catalysed by phosphomethylpyrimidine synthase: Sdiek1_0672.
(7) 4-Amino-2-methyl-5-(phosphooxymethyl)pyrimidine => 4-Amino-5-hydroxymethyl-2-methylpyrimidine diphosphate. ATP + 4-Amino-2-methyl-5-(phosphooxymethyl)pyrimidine <=> ADP + 4-Amino-5-hydroxymethyl-2-methylpyrimidine diphosphate (R04509, EC 2.7.4.7). Catalysed by hydroxymethylpyrimidine/phosphomethylpyrimidine kinase: Sdiek1_1396.
(8) 4-Amino-5-hydroxymethyl-2-methylpyrimidine diphosphate + 2-(2-Carboxy-4-methylthiazol-5-yl)ethyl phosphate => Thiamin monophosphate. 4-Amino-5-hydroxymethyl-2-methylpyrimidine diphosphate + 2-(2-Carboxy-4-methylthiazol-5-yl)ethyl phosphate <=> Thiamin monophosphate + Diphosphate + CO2 (R10712, EC 2.5.1.3). Catalysed by thiamine-phosphate pyrophosphorylase: Sdiek1_1130, Sdiek1_1445.
(9) Thiamin monophosphate => Thiamin diphosphate. ATP + Thiamin monophosphate <=> ADP + Thiamin diphosphate (R00617, EC 2.7.4.16). Catalysed by thiamine-monophosphate kinase: Sdiek1_1390.

[Reaction sequence 18 (genes listed for only part of it)]
(1) Tetrahydrofolate => 5,10-Methylenetetrahydrofolate. 5,10-Methylenetetrahydrofolate + Glycine + H2O <=> Tetrahydrofolate + L-Serine (R00945, EC 2.1.2.1). Catalysed by glycine hydroxymethyltransferase: Sdiek1_0696, Sdiek1_1127.
(2) 5,10-Methylenetetrahydrofolate <=> 5,10-Methenyltetrahydrofolate. 5,10-Methylenetetrahydrofolate + NADP+ <=> 5,10-Methenyltetrahydrofolate + NADPH (R01220, EC 1.5.1.5). Catalysed by methylenetetrahydrofolate dehydrogenase (NADP+) / methenyltetrahydrofolate cyclohydrolase: Sdiek1_1178.
(3) 5,10-Methenyltetrahydrofolate <=> 10-Formyltetrahydrofolate. 5,10-Methenyltetrahydrofolate + H2O <=> 10-Formyltetrahydrofolate + H+ (R01655, EC 3.5.4.9). Catalysed by methylenetetrahydrofolate dehydrogenase (NADP+) / methenyltetrahydrofolate cyclohydrolase: Sdiek1_1178.
(4) 10-Formyltetrahydrofolate => Tetrahydrofolate. Reaction R00943. No gene is listed for this step.

[Further reactions]
- 1,4-Dihydroxy-2-naphthoate + all-trans-Polyprenyl diphosphate => Demethylmenaquinol. all-trans-Polyprenyl diphosphate + 1,4-Dihydroxy-2-naphthoate <=> Demethylmenaquinol + Diphosphate + CO2 (R10757, EC 2.5.1.74). Catalysed by 1,4-dihydroxy-2-naphthoate polyprenyltransferase: Sdiek1_0853.
- Demethylmenaquinol => Menaquinol. Demethylmenaquinol + S-Adenosyl-L-methionine <=> Menaquinol + S-Adenosyl-L-homocysteine (R09736, EC 2.1.1.163). Catalysed by demethylmenaquinone methyltransferase / 2-methoxy-6-polyprenyl-1,4-benzoquinol methylase: Sdiek1_0323.
- 4-Hydroxybenzoate + all-trans-Polyprenyl diphosphate => 4-Hydroxy-3-polyprenylbenzoate. all-trans-Polyprenyl diphosphate + 4-Hydroxybenzoate <=> 4-Hydroxy-3-polyprenylbenzoate + Diphosphate (R05000, EC 2.5.1.39). Catalysed by 4-hydroxybenzoate polyprenyltransferase: Sdiek1_0188.
- 4-Hydroxy-3-polyprenylbenzoate => 2-Polyprenylphenol. 2-Polyprenylphenol + CO2 <=> 4-Hydroxy-3-polyprenylbenzoate (R04985, EC 4.1.1.98). Catalysed by 4-hydroxy-3-polyprenylbenzoate decarboxylase: Sdiek1_1765; flavin prenyltransferase: Sdiek1_1713.
- 2-Methoxy-6-all-trans-polyprenyl-1,4-benzoquinol => 5-Methoxy-2-methyl-3-(all-trans-polyprenyl)benzene-1,4-diol. S-Adenosyl-L-methionine + 2-Methoxy-6-all-trans-polyprenyl-1,4-benzoquinol <=> S-Adenosyl-L-homocysteine + 5-Methoxy-2-methyl-3-(all-trans-polyprenyl)benzene-1,4-diol (R09737, EC 2.1.1.201). Catalysed by demethylmenaquinone methyltransferase / 2-methoxy-6-polyprenyl-1,4-benzoquinol methylase: Sdiek1_0323.
- Coproporphyrin III => Fe-coproporphyrin III. Fe-coproporphyrin III + 2 H+ <=> Coproporphyrin III + Fe2+ (R11329, EC 4.99.1.9). Catalysed by protoporphyrin/coproporphyrin ferrochelatase: Sdiek1_2140.
- L-Formylkynurenine => L-Kynurenine. L-Formylkynurenine + H2O <=> Formate + L-Kynurenine (R01959, EC 3.5.1.9). Catalysed by arylformamidase: Sdiek1_0755.
- 7,8-Dihydroneopterin => 6-(Hydroxymethyl)-7,8-dihydropterin. 7,8-Dihydroneopterin <=> Glycolaldehyde + 6-(Hydroxymethyl)-7,8-dihydropterin (R03504, EC 4.1.2.25). Catalysed by 7,8-dihydroneopterin aldolase/epimerase/oxygenase: Sdiek1_0274.
- 6-(Hydroxymethyl)-7,8-dihydropterin => Dihydropteroate. 6-(Hydroxymethyl)-7,8-dihydropterin + 4-Aminobenzoate <=> Dihydropteroate + H2O (R03066, EC 2.5.1.15). Catalysed by dihydropteroate synthase: Sdiek1_1819.
- 6-Hydroxymethyl-7,8-dihydropterin diphosphate => Dihydropteroate. 6-Hydroxymethyl-7,8-dihydropterin diphosphate + 4-Aminobenzoate <=> Diphosphate + Dihydropteroate (R03067, EC 2.5.1.15). Catalysed by dihydropteroate synthase: Sdiek1_1819.
- Dihydropteroate => Dihydrofolate. ATP + Dihydropteroate + L-Glutamate <=> ADP + Orthophosphate + Dihydrofolate (R02237, EC 6.3.2.12, 6.3.2.17). Catalysed by dihydrofolate synthase / folylpolyglutamate synthase: Sdiek1_2081.
- D-Glucose 1-phosphate => UDP-glucose. UTP + D-Glucose 1-phosphate <=> Diphosphate + UDP-glucose (R00289, EC 2.7.7.9). Catalysed by UTP--glucose-1-phosphate uridylyltransferase: Sdiek1_0077.
- O-Phospho-4-hydroxy-L-threonine => 2-Amino-3-oxo-4-phosphonooxybutyrate. O-Phospho-4-hydroxy-L-threonine + NAD+ <=> 2-Amino-3-oxo-4-phosphonooxybutyrate + NADH + H+ (R05681, EC 1.1.1.262). Catalysed by 4-hydroxythreonine-4-phosphate dehydrogenase: Sdiek1_1689.
- 2-Amino-3-oxo-4-phosphonooxybutyrate => 3-Amino-2-oxopropyl phosphate. 2-Amino-3-oxo-4-phosphonooxybutyrate <=> 3-Amino-2-oxopropyl phosphate + CO2 (R07406, EC 1.1.1.262). Catalysed by 4-hydroxythreonine-4-phosphate dehydrogenase: Sdiek1_1689.
- 3-Amino-2-oxopropyl phosphate => Pyridoxine phosphate. 3-Amino-2-oxopropyl phosphate + 1-Deoxy-D-xylulose 5-phosphate <=> Pyridoxine phosphate + Orthophosphate + 2 H2O (R05838, EC 2.6.99.2). Catalysed by pyridoxine 5-phosphate synthase: Sdiek1_1690.
- 6-Amino-6-deoxyfutalosine => Futalosine. 6-Amino-6-deoxyfutalosine + H2O <=> Futalosine + Ammonia (R10695, EC 3.5.4.40). Catalysed by aminodeoxyfutalosine deaminase: Sdiek1_0338.
- 3-Aminopropanal => beta-Alanine. 3-Aminopropanal + NAD+ + H2O <=> beta-Alanine + NADH + H+ (R00904, EC 1.2.1.3). Catalysed by aldehyde dehydrogenase (NAD+): Sdiek1_0186.
- 8-Amino-7-(carboxyamino)nonanoate => Dethiobiotin. 8-Amino-7-(carboxyamino)nonanoate + ATP <=> Dethiobiotin + ADP + Orthophosphate (R12934, EC 6.3.3.3). Catalysed by dethiobiotin synthetase: Sdiek1_2107.
- Chorismate => 4-Amino-4-deoxychorismate. Chorismate + L-Glutamine <=> 4-Amino-4-deoxychorismate + L-Glutamate (R01716, EC 2.6.1.85). Catalysed by para-aminobenzoate synthetase component I: Sdiek1_2104.
- 4-Amino-4-deoxychorismate => 4-Aminobenzoate. 4-Amino-4-deoxychorismate <=> 4-Aminobenzoate + Pyruvate (R05553, EC 4.1.3.38). Catalysed by 4-amino-4-deoxychorismate lyase: Sdiek1_2103.
- GTP => 7,8-Dihydroneopterin 3'-triphosphate. GTP + H2O <=> 7,8-Dihydroneopterin 3'-triphosphate + Formate (R00424, EC 3.5.4.16). Catalysed by GTP cyclohydrolase IA: Sdiek1_2772; GTP cyclohydrolase I: Sdiek1_2120.
- 7,8-Dihydroneopterin 3'-triphosphate => 6-Pyruvoyltetrahydropterin. 7,8-Dihydroneopterin 3'-triphosphate <=> 6-Pyruvoyltetrahydropterin + Triphosphate (R04286, EC 4.2.3.12). Catalysed by 6-pyruvoyltetrahydropterin/6-carboxytetrahydropterin synthase: Sdiek1_2427.
- 4-Methyl-5-(2-phosphooxyethyl)thiazole + 4-Amino-5-hydroxymethyl-2-methylpyrimidine diphosphate => Thiamin monophosphate. 4-Amino-5-hydroxymethyl-2-methylpyrimidine diphosphate + 4-Methyl-5-(2-phosphooxyethyl)thiazole <=> Diphosphate + Thiamin monophosphate (R03223, EC 2.5.1.3). Catalysed by thiamine-phosphate pyrophosphorylase: Sdiek1_1130, Sdiek1_1445.
- NAD+ => NADP+. ATP + NAD+ <=> ADP + NADP+ (R00104, EC 2.7.1.23). Catalysed by NAD+ kinase: Sdiek1_0790.
- Tetrahydrofolate <=> THF-L-glutamate. ATP + Tetrahydrofolate + L-Glutamate <=> ADP + Orthophosphate + THF-L-glutamate (R00942, EC 6.3.2.17). Catalysed by dihydrofolate synthase / folylpolyglutamate synthase: Sdiek1_2081.
- 4-Amino-5-hydroxymethyl-2-methylpyrimidine => 4-Amino-2-methyl-5-(phosphooxymethyl)pyrimidine. ATP + 4-Amino-5-hydroxymethyl-2-methylpyrimidine <=> ADP + 4-Amino-2-methyl-5-(phosphooxymethyl)pyrimidine (R03471, EC 2.7.1.49). Catalysed by hydroxymethylpyrimidine/phosphomethylpyrimidine kinase: Sdiek1_1396.
- 5-(2-Hydroxyethyl)-4-methylthiazole => 4-Methyl-5-(2-phosphooxyethyl)thiazole. ATP + 5-(2-Hydroxyethyl)-4-methylthiazole <=> ADP + 4-Methyl-5-(2-phosphooxyethyl)thiazole (R04448, EC 2.7.1.50). Catalysed by hydroxyethylthiazole kinase: Sdiek1_1398.
- L-Methionine => S-Adenosyl-L-methionine. Orthophosphate + Diphosphate + S-Adenosyl-L-methionine <=> ATP + L-Methionine + H2O (R00177, EC 2.5.1.6). Catalysed by S-adenosylmethionine synthetase: Sdiek1_2089.
- Nicotinate => Nicotinate D-ribonucleotide. Nicotinate D-ribonucleotide + Diphosphate + ADP + Orthophosphate <=> Nicotinate + 5-Phospho-alpha-D-ribose 1-diphosphate + ATP + H2O + H+ (R01724, EC 6.3.4.21). Catalysed by nicotinate phosphoribosyltransferase: Sdiek1_0854.
- L-Cysteine => [Enzyme]-S-sulfanylcysteine. [Enzyme]-cysteine + L-Cysteine <=> [Enzyme]-S-sulfanylcysteine + L-Alanine (R07460, EC 2.8.1.7). Catalysed by cysteine desulfurase: Sdiek1_2770.
- THF-polyglutamate <=> THF-polyglutamate. ATP + THF-polyglutamate(n) + L-Glutamate <=> ADP + Orthophosphate + THF-polyglutamate(n+1) (R04241, EC 6.3.2.17). Catalysed by dihydrofolate synthase / folylpolyglutamate synthase: Sdiek1_2081.

[Other genes on the map]
- Sdiek1_0341: Bifunctional folate synthesis protein [K00950; EC 2.7.6.3]

The pathway described above: Biosynthesis of cofactors - Sulfurospirillum diekertiae SL2-1
KEGG pathway suls01240

[Modules complete in this genome]
- Adenine ribonucleotide biosynthesis, IMP => ADP,ATP (M00049)
- Pyrimidine ribonucleotide biosynthesis, UMP => UDP/UTP,CDP/CTP (M00052)
- NAD biosynthesis, aspartate => quinolinate => NAD (M00115)
- Pantothenate biosynthesis, valine/L-aspartate => pantothenate (M00119)
- Coenzyme A biosynthesis, pantothenate => CoA (M00120)
- Heme biosynthesis, plants and bacteria, glutamate => heme (M00121)
- Biotin biosynthesis, pimeloyl-ACP/CoA => biotin (M00123)
- Siroheme biosynthesis, glutamyl-tRNA => siroheme (M00846)
- Molybdenum cofactor biosynthesis, GTP => molybdenum cofactor (M00880)
- Menaquinone biosynthesis, modified futalosine pathway (M00931)
